Phenylobacterium-zucineum (paromita98/RECONSTRUCTION-OF-GENOME-SCALE-METABOLIC-MODEL): adlupulone and adhumulone biosynthesis
Organism: Phenylobacterium zucineum
3 reactions and 2 genes.

reaction | equation | compartment | EC | gene rule | PMID
rxn00175_c0: Acetate:CoA ligase (AMP-forming) | ATP + CoA + Acetate -> H+ + AMP + PPi + Acetyl-CoA | cytosol | 6.2.1.1 | NC_011144_1_3239391_3241313 or NC_011144_1_3860607_3862535 | -
rxn00226_c0: ATP:acetate adenylyltransferase | ATP + Acetate -> PPi + Acetyl adenylate | cytosol | 6.2.1.1 | NC_011144_1_3239391_3241313 or NC_011144_1_3860607_3862535 | -
rxn00176_c0: acetyl adenylate:CoA acetyltransferase | CoA + Acetyl adenylate -> H+ + AMP + Acetyl-CoA | cytosol | 6.2.1.1 | NC_011144_1_3239391_3241313 or NC_011144_1_3860607_3862535 | -